One subsystem of Path2Models BMID000000140806, a genome-scale metabolic model of Xanthomonas oryzae pv. oryzae (strain PXO99A): 16 reactions and 17 genes.
The model assigns no subsystems; reactions are grouped by the KEGG pathway of their KEGG reaction, so a group may be only a fragment of its pathway. Arrows are two-way because the pipeline did not curate directions.

1. ATP:L-aspartate 4-phosphotransferase, EC 2.7.2.4
   ATP + L-aspartate(1-) <=> 4-phosphonato-L-aspartic acid(2-) + ADP  (intracellular)
   Genes: PXO_00814 or PXO_02010

2. L-Aspartate-4-semialdehyde:NADP+ oxidoreductase (phosphorylating), EC 1.2.1.11
   H(+) + 4-phosphonato-L-aspartic acid(2-) + NADPH <=> L-aspartate 4-semialdehyde + NADP(+) + phosphate  (intracellular)
   Genes: PXO_01262

3. L-Homoserine:NAD+ oxidoreductase, EC 1.1.1.3
   H(+) + NADH(2-) + L-aspartate 4-semialdehyde <=> L-homoserine zwitterion + NAD(+)  (intracellular)
   Genes: PXO_00814 or PXO_01682

4. L-homoserine:NADP+ oxidoreductase, EC 1.1.1.3
   H(+) + L-aspartate 4-semialdehyde + NADPH <=> L-homoserine zwitterion + NADP(+)  (intracellular)
   Genes: PXO_00814 or PXO_01682

5. 2,3,4,5-Tetrahydrodipicolinate:NADP+ oxidoreductase, EC 1.3.1.26
   H(+) + NADPH + (S)-2,3-dihydrodipicolinate <=> (S)-2,3,4,5-tetrahydrodipicolinate(2-) + NADP(+)  (intracellular)
   Genes: PXO_00090

6. 2,3,4,5-Tetrahydrodipicolinate:NAD+ oxidoreductase, EC 1.3.1.26
   H(+) + NADH(2-) + (S)-2,3-dihydrodipicolinate <=> (S)-2,3,4,5-tetrahydrodipicolinate(2-) + NAD(+)  (intracellular)
   Genes: PXO_00090

7. Succinyl-CoA:2,3,4,5-tetrahydropyridine-2,6-dicarboxylate N-succinyltransferase, EC 2.3.1.117
   H2O + (S)-2,3,4,5-tetrahydrodipicolinate(2-) + succinyl-CoA(5-) <=> CoA + L-2-succinylamino-6-oxoheptanedioate(3-)  (intracellular)
   Genes: PXO_01141

8. N-Succinyl-L-2,6-diaminoheptanedioate:2-oxoglutarate amino-transferase, EC 2.6.1.17
   L-2-succinylamino-6-oxoheptanedioate(3-) + L-glutamate <=> N-(3-carboxylatopropionyl)-LL-2,6-diaminopimelate(2-) + 2-oxoglutarate  (intracellular)
   Genes: PXO_02293

9. L-2-aminoadipate:2-oxoglutarate aminotransferase, EC 2.6.1.39
   2-oxoglutarate + L-2-aminoadipate <=> 2-oxoadipate(2-) + L-glutamate  (intracellular)
   Genes: PXO_00093

10. N-Succinyl-LL-2,6-diaminoheptanedioate amidohydrolase, EC 3.5.1.18
   succinate(2-) + (2S,6S)-2,6-diaminopimelic acid dizwitterion <=> N-(3-carboxylatopropionyl)-LL-2,6-diaminopimelate(2-) + H2O  (intracellular)
   Genes: PXO_01145

11. L-aspartate-4-semialdehyde hydro-lyase [adding pyruvate and cyclizing; (2S,4S)-4-hydroxy-2,3,4,5-tetrahydrodipicolinate-forming], EC 4.3.3.-, 4.3.3.7
   pyruvate + L-aspartate 4-semialdehyde <=> H(+) + H2O + (4S)-4-hydroxy-2,3,4,5-tetrahydro-(2S)-dipicolinate  (intracellular)
   Genes: PXO_00126 or PXO_01439

12. UDP-N-acetylmuramoyl-L-alanyl-D-glutamyl-meso-2,6-diaminoheptanedioate:D-alanyl-D-alanine ligase(ADP-forming), EC 6.3.2.10, 6.3.2.15
   H(+) + UDP-N-acetylmuramoyl-L-alanyl-D-glutamyl-6-carboxy-L-lysyl-D-alanyl-D-alanine + ADP + phosphate <=> UDP-N-acetylmuramoyl-L-alanyl-D-gamma-glutamyl-meso-2,6-diaminoheptanedioate(4-) + ATP + D-alanyl-D-alanine  (intracellular)
   Genes: PXO_04370

13. UDP-N-acetylmuramoyl-L-alanyl-D-glutamate:(L)-meso-2,6-diaminoheptanedioate gamma-ligase (ADP-forming), EC 6.3.2.13
   H(+) + UDP-N-acetylmuramoyl-L-alanyl-D-gamma-glutamyl-meso-2,6-diaminoheptanedioate(4-) + ADP + phosphate <=> ATP + meso-2,6-diaminopimelic acid dizwitterion + UDP-N-acetylmuramoyl-L-alanyl-D-glutamate(4-)  (intracellular)
   Genes: PXO_04371

14. LL-2,6-Diaminoheptanedioate 2-epimerase, EC 5.1.1.7
   (2S,6S)-2,6-diaminopimelic acid dizwitterion <=> meso-2,6-diaminopimelic acid dizwitterion  (intracellular)
   Genes: PXO_04124

15. meso-2,6-diaminoheptanedioate carboxy-lyase (L-lysine-forming), EC 4.1.1.20
   H(+) + meso-2,6-diaminopimelic acid dizwitterion <=> CO(2) + L-lysinium(1+)  (intracellular)
   Genes: PXO_01927 or PXO_02010

16. 2-Hydroxybutane-1,2,4-tricarboxylate hydro-lyase, EC 4.2.1.114, 4.2.1.36, 4.2.1.79
   H2O + but-1-ene-1,2,4-tricarboxylate <=> (2R)-homocitrate  (intracellular)
   Genes: PXO_00064 or PXO_02721

Genes: PXO_00814, PXO_02010, PXO_01262, PXO_01682, PXO_04370, PXO_00126, PXO_01439, PXO_00090, PXO_01141, PXO_02293, PXO_01145, PXO_04124, PXO_01927, PXO_00093, PXO_04371, PXO_00064, PXO_02721

Subsystem: Lysine biosynthesis